One subsystem of P2_D4 (Mvgnu/glyclact), a genome-scale metabolic model of an organism or community that the file does not name: 9 reactions and 11 genes.
The model file names no subsystems; reactions are grouped by the subsystem or pathway that their identifiers have in BiGG, VMH, KEGG or MetaCyc, so a group may be only a fragment of its pathway.

- Glycolaldehyde + H2O + Nicotinamide adenine dinucleotide -> Glycolate + 2 H+ + Nicotinamide adenine dinucleotide - reduced in the cytosol. Glycolaldehyde dehydrogenase (EC 1.2.1.21), encoded by EOLJMFIJ_03629.
- 5-Formyltetrahydrofolate + H+ -> H2O + 5,10-Methenyltetrahydrofolate in the cytosol. Aminomethyltransferase (EC 2.1.2.10), encoded by EOLJMFIJ_00373.
- H2O + 5,10-Methenyltetrahydrofolate <-> 10-Formyltetrahydrofolate + H+ in the cytosol. Methenyltetrahydrofolate cyclohydrolase (EC 1.5.1.15, 3.5.4.9), encoded by EOLJMFIJ_01854.
- 10-Formyltetrahydrofolate + H2O -> Formate + H+ + 5,6,7,8-Tetrahydrofolate in the cytosol. Formyltetrahydrofolate deformylase (EC 3.5.1.10), encoded by EOLJMFIJ_02267.
- Glycine + Nicotinamide adenine dinucleotide + 5,6,7,8-Tetrahydrofolate -> CO2 + 5,10-Methylenetetrahydrofolate + Nicotinamide adenine dinucleotide - reduced + Ammonium in the cytosol. Glycine Cleavage System (EC 1.4.4.2, 1.8.1.4, 2.1.2.10), encoded by EOLJMFIJ_02855 or (EOLJMFIJ_00380 and EOLJMFIJ_00381 and EOLJMFIJ_00382 and EOLJMFIJ_02855).
- 5,10-Methylenetetrahydrofolate + Nicotinamide adenine dinucleotide phosphate <-> 5,10-Methenyltetrahydrofolate + Nicotinamide adenine dinucleotide phosphate - reduced in the cytosol. Methylenetetrahydrofolate dehydrogenase (NADP) (EC 1.5.1.5), encoded by EOLJMFIJ_01854.
- H2O + 5,10-Methenyltetrahydrofolate -> 5-Formyltetrahydrofolate + H+ in the cytosol. Tetrahydrofolate aminomethyltransferase (EC 2.1.2.10), encoded by EOLJMFIJ_03895.
- 5,10-Methylenetetrahydrofolate + Nicotinamide adenine dinucleotide -> 5,10-Methenyltetrahydrofolate + Nicotinamide adenine dinucleotide - reduced in the cytosol. Methylenetetrahydrofolate dehydrogenase  NAD (EC 1.5.1.15), encoded by EOLJMFIJ_01198.
- 2 H+ + 5,10-Methylenetetrahydrofolate + Nicotinamide adenine dinucleotide - reduced -> 5-Methyltetrahydrofolate + Nicotinamide adenine dinucleotide in the cytosol. 5,10-methylenetetrahydrofolate reductase (NADH) (EC 1.5.1.20), encoded by EOLJMFIJ_04485.

Genes: EOLJMFIJ_00373, EOLJMFIJ_02267, EOLJMFIJ_03629, EOLJMFIJ_02855, EOLJMFIJ_00380, EOLJMFIJ_00381, EOLJMFIJ_00382, EOLJMFIJ_01854, EOLJMFIJ_01198, EOLJMFIJ_04485, EOLJMFIJ_03895

Subsystem: Folate Metabolism